Model Exported from COBRA Toolbox (emilpaulitz/PCM): Phenylalanine, tyrosine and tryptophan biosynthesis
Organism: an organism or community that the file does not name
45 reactions and 21 genes.

- H+, proton + Arogenate => H2O, water + CO2, carbon dioxide + Phenylalanine in the chloroplast. AGN dehydratase (EC 4.2.1.91), encoded by ATBla_1_1G17120.
- H2O, water + Phenylpyruvate + CO2, carbon dioxide => H+, proton + Prephenate in the chloroplast. prephenate hydro-lyase (decarboxylating; phenylpyruvate-forming) (reversible) (EC 4.2.1.91), encoded by ATBla_1_1G17120.
- H+, proton + Arogenate => H2O, water + CO2, carbon dioxide + Phenylalanine in the chloroplast. AGN dehydratase (EC 4.2.1.91), encoded by ATBla_1_2G27290.
- H2O, water + Phenylpyruvate + CO2, carbon dioxide => H+, proton + Prephenate in the chloroplast. prephenate hydro-lyase (decarboxylating; phenylpyruvate-forming) (reversible) (EC 4.2.1.91), encoded by ATBla_1_2G27290.
- H+, proton + Arogenate => H2O, water + CO2, carbon dioxide + Phenylalanine in the chloroplast. AGN dehydratase (EC 4.2.1.91), encoded by ATBla_1_3G16850.
- H2O, water + Phenylpyruvate + CO2, carbon dioxide => H+, proton + Prephenate in the chloroplast. prephenate hydro-lyase (decarboxylating; phenylpyruvate-forming) (reversible) (EC 4.2.1.91), encoded by ATBla_1_3G16850.
- H+, proton + Arogenate => H2O, water + CO2, carbon dioxide + Phenylalanine in the chloroplast. AGN dehydratase (EC 4.2.1.91), encoded by ATBla_1_5G29490.
- H2O, water + Phenylpyruvate + CO2, carbon dioxide => H+, proton + Prephenate in the chloroplast. prephenate hydro-lyase (decarboxylating; phenylpyruvate-forming) (reversible) (EC 4.2.1.91), encoded by ATBla_1_5G29490.
- H+, proton + Arogenate => H2O, water + CO2, carbon dioxide + Phenylalanine in the chloroplast. L-arogenate hydro-lyase (decarboxylating; L-phenylalanine-forming), encoded by ATBla_1_1G17120. Evidence and GPR from Uniprot or BRENDA
- alpha-Ketoglutarate, 2-Oxoglutarate + Phenylalanine => Glutamate + Phenylpyruvate in the chloroplast. L-Phenylalanine:2-oxoglutarate aminotransferase (EC 2.6.1.1, 2.6.1.9), encoded by ATBla_1_2G22170.
- Glutamate + Phenylpyruvate => alpha-Ketoglutarate, 2-Oxoglutarate + Phenylalanine in the chloroplast. L-Phenylalanine:2-oxoglutarate aminotransferase (reversible) (EC 2.6.1.1, 2.6.1.9), encoded by ATBla_1_2G22170.
- alpha-Ketoglutarate, 2-Oxoglutarate + Phenylalanine => Glutamate + Phenylpyruvate in the chloroplast. L-Phenylalanine:2-oxoglutarate aminotransferase (EC 2.6.1.1, 2.6.1.9), encoded by ATBla_1_4G38830.
- Glutamate + Phenylpyruvate => alpha-Ketoglutarate, 2-Oxoglutarate + Phenylalanine in the chloroplast. L-Phenylalanine:2-oxoglutarate aminotransferase (reversible) (EC 2.6.1.1, 2.6.1.9), encoded by ATBla_1_4G38830.
- alpha-Ketoglutarate, 2-Oxoglutarate + Arogenate => Glutamate + Prephenate in the chloroplast. L-arogenate:2-oxoglutarate aminotransferase (EC 2.6.1.79), encoded by ATBla_1_2G22170.
- Glutamate + Prephenate => alpha-Ketoglutarate, 2-Oxoglutarate + Arogenate in the chloroplast. L-arogenate:2-oxoglutarate aminotransferase (reversible) (EC 2.6.1.79), encoded by ATBla_1_2G22170.
- H+, proton + Arogenate => H2O, water + CO2, carbon dioxide + Phenylalanine in the chloroplast. L-arogenate hydro-lyase (decarboxylating; L-phenylalanine-forming), encoded by ATBla_1_2G27290. Evidence and GPR from Uniprot or BRENDA
- H+, proton + Arogenate => H2O, water + CO2, carbon dioxide + Phenylalanine in the chloroplast. L-arogenate hydro-lyase (decarboxylating; L-phenylalanine-forming), encoded by ATBla_1_3G16850. Evidence and GPR from Uniprot or BRENDA
- NADP+ + Arogenate => NADPH + L-Tyrosine + CO2, carbon dioxide in the chloroplast. L-arogenate:NADP+ oxidoreductase (EC 1.3.1.78), encoded by ATBla_1_1G24490.
- Oxaloacetate + Arogenate => Aspartate + Prephenate in the chloroplast. L-arogenate:2-oxoglutarate aminotransferase, encoded by ATBla_1_2G22170. Imported from aragem model, gpr from Uniprot
- Aspartate + Prephenate => Oxaloacetate + Arogenate in the chloroplast. L-arogenate:2-oxoglutarate aminotransferase (reversible), encoded by ATBla_1_2G22170. Imported from aragem model, gpr from Uniprot
- H+, proton + Prephenate => H2O, water + Phenylpyruvate + CO2, carbon dioxide in the chloroplast. prephenate hydro-lyase (decarboxylating; phenylpyruvate-forming) (EC 4.2.1.91), encoded by ATBla_1_1G17120.
- H+, proton + Prephenate => H2O, water + Phenylpyruvate + CO2, carbon dioxide in the chloroplast. prephenate hydro-lyase (decarboxylating; phenylpyruvate-forming) (EC 4.2.1.91), encoded by ATBla_1_2G27290.
- H+, proton + Prephenate => H2O, water + Phenylpyruvate + CO2, carbon dioxide in the chloroplast. prephenate hydro-lyase (decarboxylating; phenylpyruvate-forming) (EC 4.2.1.91), encoded by ATBla_1_3G16850.
- H+, proton + Prephenate => H2O, water + Phenylpyruvate + CO2, carbon dioxide in the chloroplast. prephenate hydro-lyase (decarboxylating; phenylpyruvate-forming) (EC 4.2.1.91), encoded by ATBla_1_5G29490.
- Prephenate => Chorismate in the chloroplast. Chorismate pyruvatemutase (reversible) (EC 5.4.99.5), encoded by ATBla_1_3G38100.
- Glutamine + Chorismate => Pyruvate + Glutamate + H+, proton + Anthranilate in the chloroplast. Chorismate pyruvate-lyase (amino-accepting) (EC 4.1.3.27), encoded by ATBla_1_2G29060 and ATBla_1_5G14530 and At1g24807 and At5g57890. GPR curated from Uniprot stating that this enzyme is aheterotetramer, and a phylogenetic tree from an MSA of allgenes from KEGG associated to this reaction to find out whichof the genes not manually curated in Uniprot is an isoform ofwhich manually curated subunit.
- 2 H+, proton + Glyceraldehyde 3-phosphate + Indole => Indoleglycerol phosphate in the chloroplast. (1S,2R)-1-C-(indol-3-yl)glycerol 3-phosphate D-glyceraldehyde-3-phosphate-lyase (reversible) (EC 4.2.1.20), encoded by ATBla_1_3G50200 and ATBla_1_4G34000.
- Indoleglycerol phosphate => 2 H+, proton + Glyceraldehyde 3-phosphate + Indole in the chloroplast. (1S,2R)-1-C-(indol-3-yl)glycerol 3-phosphate D-glyceraldehyde-3-phosphate-lyase (EC 4.2.1.20), encoded by ATBla_1_3G50200 and ATBla_1_4G34000.
- 2 H+, proton + Glyceraldehyde 3-phosphate + Indole => Indoleglycerol phosphate in the chloroplast. (1S,2R)-1-C-(indol-3-yl)glycerol 3-phosphate D-glyceraldehyde-3-phosphate-lyase (reversible) (EC 4.2.1.20), encoded by ATBla_1_3G50200 and ATBla_1_5G53570.
- Indoleglycerol phosphate => 2 H+, proton + Glyceraldehyde 3-phosphate + Indole in the chloroplast. (1S,2R)-1-C-(indol-3-yl)glycerol 3-phosphate D-glyceraldehyde-3-phosphate-lyase (EC 4.2.1.20), encoded by ATBla_1_3G50200 and ATBla_1_5G53570.
- 3 H+, proton + N-(5-Phospho-D-ribosyl)anthranilate => 1-(2-Carboxyphenylamino)-1-deoxy-D-ribulose 5-phosphate in the chloroplast. N-(5-Phospho-beta-D-ribosyl)anthranilate ketol-isomerase (EC 5.3.1.24), encoded by ATBla_1_1G36180.
- 1-(2-Carboxyphenylamino)-1-deoxy-D-ribulose 5-phosphate => H2O, water + Indoleglycerol phosphate + CO2, carbon dioxide in the chloroplast. 1-(2-Carboxyphenylamino)-1-deoxy-D-ribulose-5-phosphate carboxy-lyase(cyclizing) (EC 4.1.1.48), no gene assigned.
- Indoleglycerol phosphate + Serine => H2O, water + L-Tryptophan + 2 H+, proton + Glyceraldehyde 3-phosphate in the chloroplast. L-serine hydro-lyase [adding 1-C-(indol-3-yl)glycerol 3-phosphate; L-tryptophan and glyceraldehyde-3-phosphate-forming] (EC 4.2.1.20), encoded by ATBla_1_3G50200 and ATBla_1_4G34000.
- 3 H+, proton + N-(5-Phospho-D-ribosyl)anthranilate => 1-(2-Carboxyphenylamino)-1-deoxy-D-ribulose 5-phosphate in the chloroplast. N-(5-Phospho-beta-D-ribosyl)anthranilate ketol-isomerase (EC 5.3.1.24), encoded by ATBla_1_5G14410.
- Indoleglycerol phosphate + Serine => H2O, water + L-Tryptophan + 2 H+, proton + Glyceraldehyde 3-phosphate in the chloroplast. L-serine hydro-lyase [adding 1-C-(indol-3-yl)glycerol 3-phosphate; L-tryptophan and glyceraldehyde-3-phosphate-forming] (EC 4.2.1.20), encoded by ATBla_1_3G50200 and ATBla_1_5G53570.
- Indole + Serine => H2O, water + L-Tryptophan in the chloroplast. L-serine hydro-lyase (adding indole; L-tryptophan-forming) (EC 4.2.1.20), encoded by ATBla_1_3G50200 and ATBla_1_4G34000.
- Indole + Serine => H2O, water + L-Tryptophan in the chloroplast. L-serine hydro-lyase (adding indole; L-tryptophan-forming) (EC 4.2.1.20), encoded by ATBla_1_3G50200 and ATBla_1_5G53570.
- Anthranilate + 5-Phosphoribosyl 1-pyrophosphate => Diphosphate, Pyrophosphate + N-(5-Phospho-D-ribosyl)anthranilate in the chloroplast. N-(5-Phospho-D-ribosyl)anthranilate:pyrophosphate phosphoribosyl-transferase (reversible) (EC 2.4.2.18), encoded by ATBla_1_5G25730.
- Diphosphate, Pyrophosphate + N-(5-Phospho-D-ribosyl)anthranilate => Anthranilate + 5-Phosphoribosyl 1-pyrophosphate in the chloroplast. N-(5-Phospho-D-ribosyl)anthranilate:pyrophosphate phosphoribosyl-transferase (EC 2.4.2.18), encoded by ATBla_1_5G25730.
- Glutamine + Chorismate => Pyruvate + Glutamate + H+, proton + Anthranilate in the chloroplast. Chorismate pyruvate-lyase (amino-accepting) (EC 4.1.3.27), encoded by ATBla_1_2G29060 and ATBla_1_5G14530 and At1g24909 and At5g57890. GPR curated from Uniprot stating that this enzyme is aheterotetramer, and a phylogenetic tree from an MSA of allgenes from KEGG associated to this reaction to find out whichof the genes not manually curated in Uniprot is an isoform ofwhich manually curated subunit.
- Glutamine + Chorismate => Pyruvate + Glutamate + H+, proton + Anthranilate in the chloroplast. Chorismate pyruvate-lyase (amino-accepting) (EC 4.1.3.27), encoded by ATBla_1_2G29060 and ATBla_1_5G14530 and At1g25220 and At5g57890. GPR curated from Uniprot stating that this enzyme is aheterotetramer, and a phylogenetic tree from an MSA of allgenes from KEGG associated to this reaction to find out whichof the genes not manually curated in Uniprot is an isoform ofwhich manually curated subunit.
- Glutamine + Chorismate => Pyruvate + Glutamate + H+, proton + Anthranilate in the chloroplast. Chorismate pyruvate-lyase (amino-accepting) (EC 4.1.3.27), encoded by ATBla_1_2G29060 and At1g24807 and At3g55870 and At5g57890. GPR curated from Uniprot stating that this enzyme is aheterotetramer, and a phylogenetic tree from an MSA of allgenes from KEGG associated to this reaction to find out whichof the genes not manually curated in Uniprot is an isoform ofwhich manually curated subunit.
- Glutamine + Chorismate => Pyruvate + Glutamate + H+, proton + Anthranilate in the chloroplast. Chorismate pyruvate-lyase (amino-accepting) (EC 4.1.3.27), encoded by ATBla_1_2G29060 and At1g24909 and At3g55870 and At5g57890. GPR curated from Uniprot stating that this enzyme is aheterotetramer, and a phylogenetic tree from an MSA of allgenes from KEGG associated to this reaction to find out whichof the genes not manually curated in Uniprot is an isoform ofwhich manually curated subunit.
- Glutamine + Chorismate => Pyruvate + Glutamate + H+, proton + Anthranilate in the chloroplast. Chorismate pyruvate-lyase (amino-accepting) (EC 4.1.3.27), encoded by ATBla_1_2G29060 and At1g25220 and At3g55870 and At5g57890. GPR curated from Uniprot stating that this enzyme is aheterotetramer, and a phylogenetic tree from an MSA of allgenes from KEGG associated to this reaction to find out whichof the genes not manually curated in Uniprot is an isoform ofwhich manually curated subunit.
- Chorismate => Prephenate in the chloroplast. Chorismate pyruvatemutase (EC 5.4.99.5), encoded by ATBla_1_3G38100.

Genes: ATBla_1_1G17120, ATBla_1_2G27290, ATBla_1_3G16850, ATBla_1_5G29490, ATBla_1_3G50200, ATBla_1_4G34000, ATBla_1_5G53570, ATBla_1_2G22170, ATBla_1_4G38830, ATBla_1_1G24490, ATBla_1_2G29060, ATBla_1_5G14530, At1g24807, At5g57890, At1g24909, At1g25220, At3g55870, ATBla_1_5G25730, ATBla_1_3G38100, ATBla_1_1G36180, ATBla_1_5G14410